AGORA2 Escherichia coli 8 0566: Nucleotide salvage pathway
Organism: Escherichia coli 8 0566
4 reactions and 6 genes.

- Adenine + 5-Phospho-alpha-D-ribose 1-diphosphate → AMP + Diphosphate in the cytosol. Adenine Phosphoribosyltransferase (EC 2.4.2.7, 2.4.2.8), encoded by WP_000127356.1 or BE82_RS19140. Rhea 16612; KEGG R00190; MetaNetX MNXR95482.
- Guanine + 5-Phospho-alpha-D-ribose 1-diphosphate → GMP + Diphosphate in the cytosol. Guanine Phosphoribosyltransferase (EC 2.4.2.22, 2.4.2.7, 2.4.2.8), encoded by BE82_RS20720 or BE82_RS20160. Rhea 25427; KEGG R01229; MetaNetX MNXR100409.
- Hypoxanthine + 5-Phospho-alpha-D-ribose 1-diphosphate → IMP + Diphosphate in the cytosol. Hypoxanthine Phosphoribosyltransferase (Hypoxanthine) (EC 2.4.2.8), encoded by BE82_RS20720. Rhea 17976; KEGG R01132; MetaNetX MNXR100752.
- 5-Phospho-alpha-D-ribose 1-diphosphate + uracil → Diphosphate + UMP in the cytosol. uracil phosphoribosyltransferase (EC 2.4.2.9), encoded by (WP_001295473.1 or BE82_RS09470) and unknown gene. KEGG R00966; MetaNetX MNXR105142.